Reactions with no subsystem in an organism or community that the file does not name (part 43 of 106)
Subsystem of modelKMX_SOD (edkerk/pcSecYeastSpecies), a genome-scale metabolic model of an organism or community that the file does not name. It holds 17127 reactions and 738 genes.

9001. KLMA_40137_M8_GNG_G4 Mature
   KLMA 40137 M8 GNG G4[Golgi] -> KLMA 40137 M8 GNG G4 mature[Golgi]  (Golgi)

9002. KLMA_40137_M8_GNG_G4_mature_GLER3_final demand
   KLMA_40137_mature -> KLMA_40137_folding  (endoplasmic reticulum)

9003. KLMA_40289_ERAD2B
   KLMA_40289_misf -> KLMA_40289_misf_G1  (endoplasmic reticulum)

9004. KLMA_40289_ER no real function3
   KLMA_40289_misf_G1 -> KLMA_40289_misf_G2  (endoplasmic reticulum)

9005. KLMA_40289_ER no real function4
   KLMA_40289_misf_G2 -> KLMA_40289_misf_G3  (endoplasmic reticulum)

9006. KLMA 40289 GPImisfoldII
   KLMA_40289_misf_G3 -> KLMA_40289_misf_G4  (endoplasmic reticulum)

9007. KLMA_40289_Survaliancecplx formation of misfoled protein_Yos9p_Hrd3p_Hrd1p_Usa1p_Der1p
   KLMA_40289_misf_G4 -> KLMA_40289_misf_G5  (endoplasmic reticulum)

9008. KLMA 40289 ERAD sec Dsk2p Rad23p Uba1p complex
   KLMA 40289 misf G6 -> KLMA 40289 misfolding  (cytoplasm)

9009. KLMA_40289_degradation_misfolding_c
   KLMA 40289 misfolding -> KLMA 40289 subunit  (cytoplasm)

9010. r_KLMA_40289_subunit_degradation
   202 ATP + 202 H2O + KLMA 40289 subunit -> 202 H+ + 202 ADP + 202 phosphate + 4 L-glycine + 14 L-serine + 12 L-glutamate + 6 L-glutamine + 12 L-aspartate + 7 L-alanine + 5 L-asparagine + 8 L-arginine + 9 L-threonine + 3 L-cysteine + L-tryptophan + 8 L-methionine + 15 L-leucine + 9 L-valine + 16 L-isoleucine + 11 L-lysine + L-proline + 3 L-histidine + 6 L-phenylalanine + 7 L-tyrosine  (cytoplasm)

9011. KLMA_40289_cycle_accumulation
   KLMA_40289_misf -> KLMA_40289_misf2  (endoplasmic reticulum)

9012. KLMA_40289 Mature
   KLMA_40289[Golgi] -> KLMA 40289 mature[Golgi]  (Golgi)

9013. KLMA 40289 mature transportFromGolgiToOthercompartment
   KLMA 40289 mature[Golgi] -> KLMA 40289 folding[Golgi]  (Golgi)

9014. sec_Arf1p_Pep12p_Swa2p_Chc1p_Clc1p_Apl4p_Apl2p_Apm1p_Aps1p_complex_formation
   KLMA_10689_folding [cell envelope] + KLMA 60505 folding[Golgi] [Golgi] + 2 KLMA 70137 folding [cytoplasm] + KLMA 30340 folding [cytoplasm] + KLMA 20264 folding [cytoplasm] + KLMA 30180 folding [cytoplasm] + KLMA 30117 folding [cytoplasm] + KLMA 50404 folding [cytoplasm] + KLMA 40289 folding[Golgi] [Golgi] -> sec_Arf1p_Pep12p_Swa2p_Chc1p_Clc1p_Apl4p_Apl2p_Apm1p_Aps1p_complex[Golgi membrane] [Golgi membrane]

9015. sec_Gga1p_Gga2p_Arf1p_Apl4p_Apl2p_Apm1p_Aps1p_Chc1p_Clc1p_Pep12p_Vps45p_Vps5p_Swa2p_complex_formation
   KLMA_10689_folding [cell envelope] + KLMA 60505 folding[Golgi] [Golgi] + KLMA 70137 folding [cytoplasm] + KLMA 30340 folding [cytoplasm] + KLMA 20264 folding [cytoplasm] + KLMA 30180 folding [cytoplasm] + KLMA 30117 folding [cytoplasm] + KLMA 50404 folding [cytoplasm] + KLMA 40289 folding[Golgi] [Golgi] + KLMA 20450 folding [cytoplasm] + KLMA_70279_folding [cell envelope] + KLMA 30270 folding [cytoplasm] -> sec Gga1p Gga2p Arf1p Apl4p Apl2p Apm1p Aps1p Chc1p Clc1p Pep12p Vps45p Vps5p Swa2p complex [cytoplasm]

9016. KLMA_40448_ERAD2B
   KLMA_40448_misf -> KLMA_40448_misf_G1  (endoplasmic reticulum)

9017. KLMA_40448_ER no real function3
   KLMA_40448_misf_G1 -> KLMA_40448_misf_G2  (endoplasmic reticulum)

9018. KLMA_40448_ER no real function4
   KLMA_40448_misf_G2 -> KLMA_40448_misf_G3  (endoplasmic reticulum)

9019. KLMA 40448 GPImisfoldII
   KLMA_40448_misf_G3 -> KLMA_40448_misf_G4  (endoplasmic reticulum)

9020. KLMA_40448_Survaliancecplx formation of misfoled protein_Yos9p_Hrd3p_Hrd1p_Usa1p_Der1p
   KLMA_40448_misf_G4 -> KLMA_40448_misf_G5  (endoplasmic reticulum)

9021. KLMA 40448 ERAD sec Dsk2p Rad23p Uba1p complex
   KLMA 40448 misf G6 -> KLMA 40448 misfolding  (cytoplasm)

9022. KLMA_40448_degradation_misfolding_c
   KLMA 40448 misfolding -> KLMA 40448 subunit  (cytoplasm)

9023. r_KLMA_40448_subunit_degradation
   188 ATP + 188 H2O + KLMA 40448 subunit -> 188 H+ + 188 ADP + 188 phosphate + 5 L-glycine + 11 L-serine + 7 L-glutamate + 3 L-glutamine + 7 L-aspartate + 6 L-alanine + 7 L-asparagine + 6 L-arginine + 11 L-threonine + 3 L-cysteine + 2 L-tryptophan + 6 L-methionine + 15 L-leucine + 7 L-valine + 14 L-isoleucine + 12 L-lysine + 3 L-proline + 8 L-histidine + 6 L-phenylalanine + 7 L-tyrosine  (cytoplasm)

9024. KLMA_40448_cycle_accumulation
   KLMA_40448_misf -> KLMA_40448_misf2  (endoplasmic reticulum)

9025. KLMA_40448 Mature
   KLMA_40448[Golgi] -> KLMA 40448 mature[Golgi]  (Golgi)

9026. KLMA_40448_mature_GLER3_final demand
   KLMA_40448_mature -> KLMA_40448_folding  (endoplasmic reticulum)

9027. KLMA 40481 OG M1 M9 ERAD2B
   KLMA_40481_OG_M1_M9_misf -> KLMA_40481_OG_M1_M9_misf_G1  (endoplasmic reticulum)

9028. KLMA 40481 OG M1 M9 GPImisfoldII
   KLMA_40481_OG_M1_M9_misf_G3 -> KLMA_40481_OG_M1_M9_misf_G4  (endoplasmic reticulum)

9029. KLMA_40481_OG_M1_M9_Survaliancecplx formation of misfoled protein_Yos9p_Hrd3p_Hrd1p_Usa1p_Der1p
   KLMA_40481_OG_M1_M9_misf_G4 -> KLMA_40481_OG_M1_M9_misf_G5  (endoplasmic reticulum)

9030. KLMA_40481_degradation_misfolding_c
   KLMA 40481 misfolding -> KLMA 40481 subunit  (cytoplasm)

9031. r_KLMA_40481_subunit_degradation
   984 ATP + 984 H2O + KLMA 40481 subunit -> 984 H+ + 984 ADP + 984 phosphate + 41 L-glycine + 59 L-serine + 39 L-glutamate + 19 L-glutamine + 48 L-aspartate + 35 L-alanine + 41 L-asparagine + 38 L-arginine + 53 L-threonine + 7 L-cysteine + 15 L-tryptophan + 20 L-methionine + 87 L-leucine + 40 L-valine + 35 L-isoleucine + 49 L-lysine + 36 L-proline + 16 L-histidine + 41 L-phenylalanine + 39 L-tyrosine  (cytoplasm)

9032. KLMA 40481 OG M1 M9 cycle accumulation
   KLMA_40481_OG_M1_M9_misf -> KLMA_40481_OG_M1_M9_misf2  (endoplasmic reticulum)

9033. KLMA 40481 OG M1 M8 GLNG Golgi N linked glycosylation I sec Och1p complex
   4 GDP-alpha-D-mannose[Golgi] + KLMA 40481 OG M1 M8[Golgi] -> 4 GDP[Golgi] + KLMA 40481 OG M1 M8 GNG G1[Golgi]  (Golgi)

9034. KLMA 40481 OG M1 M8 GLNG Golgi N linked glycosylation II sec MPOLI complex
   4 GDP-alpha-D-mannose[Golgi] + KLMA 40481 OG M1 M8 GNG G1[Golgi] -> 4 GDP[Golgi] + KLMA 40481 OG M1 M8 GNG G2[Golgi]  (Golgi)

9035. KLMA 40481 OG M1 M8 GLNG Golgi N linked glycosylation III sec MPoLII complex
   31.2 GDP-alpha-D-mannose[Golgi] + KLMA 40481 OG M1 M8 GNG G2[Golgi] -> 31.2 GDP[Golgi] + KLMA 40481 OG M1 M8 GNG G3[Golgi]  (Golgi)

9036. KLMA 40481 OG M1 M8 GLNG Golgi N linked glycosylation II sec Mnn1p Mnn2p Mnn5p complex
   4 GDP-alpha-D-mannose[Golgi] + KLMA 40481 OG M1 M8 GNG G3[Golgi] -> 4 GDP[Golgi] + KLMA 40481 OG M1 M8 GNG G4[Golgi]  (Golgi)

9037. KLMA 40481 OG M1 M8 GNG G4 GLOG Golgi O linked manosylation I sec Kre2p ktr1p ktr3p complex
   3 GDP-alpha-D-mannose[Golgi] + KLMA 40481 OG M1 M8 GNG G4[Golgi] -> 3 GDP[Golgi] + KLMA 40481 OG M1 M8 GNG G4 GOG G1[Golgi]  (Golgi)

9038. KLMA 40481 OG M1 M8 GNG G4 GLOG Golgi O linked manosylation II sec Mnn1p complex
   2 GDP-alpha-D-mannose[Golgi] + KLMA 40481 OG M1 M8 GNG G4 GOG G1[Golgi] -> 2 GDP[Golgi] + KLMA 40481 OG M1 M8 GNG G4 GOG G2[Golgi]  (Golgi)

9039. KLMA_40481_OG_M1_M8_GNG_G4_GOG_G2 Mature
   KLMA 40481 OG M1 M8 GNG G4 GOG G2[Golgi] -> KLMA 40481 OG M1 M8 GNG G4 GOG G2 mature[Golgi]  (Golgi)

9040. KLMA_40481_OG_M1_M8_GNG_G4_GOG_G2_mature_GLER3_final demand
   KLMA_40481_mature -> KLMA_40481_folding  (endoplasmic reticulum)

9041. KLMA 40599 M9 ERAD2B
   KLMA_40599_M9_misf -> KLMA_40599_M9_misf_G1  (endoplasmic reticulum)

9042. KLMA 40599 M9 GPImisfoldII
   KLMA_40599_M9_misf_G3 -> KLMA_40599_M9_misf_G4  (endoplasmic reticulum)

9043. KLMA 40599 M9 sec Cue1p Ubc6p Ubc7p Hrd1p Hrd3p Der1p complex
   KLMA_40599_M9_misf_G4 -> KLMA_40599_M9_misf_G5  (endoplasmic reticulum)

9044. KLMA 40599 M9 ERADM2 sec Cue1p Ubc6p Ubc7p Doa10p complex
   KLMA_40599_M9_misf_G4 -> KLMA_40599_M9_misf_G5  (endoplasmic reticulum)

9045. KLMA_40599_degradation_misfolding_c
   KLMA 40599 misfolding -> KLMA 40599 subunit  (cytoplasm)

9046. r_KLMA_40599_subunit_degradation
   665 ATP + 665 H2O + KLMA 40599 subunit -> 665 H+ + 665 ADP + 665 phosphate + 15 L-glycine + 47 L-serine + 35 L-glutamate + 19 L-glutamine + 29 L-aspartate + 19 L-alanine + 40 L-asparagine + 18 L-arginine + 27 L-threonine + 2 L-cysteine + 7 L-tryptophan + 11 L-methionine + 64 L-leucine + 43 L-valine + 36 L-isoleucine + 24 L-lysine + 26 L-proline + 10 L-histidine + 24 L-phenylalanine + 17 L-tyrosine  (cytoplasm)

9047. KLMA 40599 M9 cycle accumulation
   KLMA_40599_M9_misf -> KLMA_40599_M9_misf2  (endoplasmic reticulum)

9048. KLMA 40599 M8 GLNG Golgi N linked glycosylation I sec Och1p complex
   2 GDP-alpha-D-mannose[Golgi] + KLMA 40599 M8[Golgi] -> 2 GDP[Golgi] + KLMA 40599 M8 GNG G1[Golgi]  (Golgi)

9049. KLMA 40599 M8 GLNG Golgi N linked glycosylation II sec MPOLI complex
   2 GDP-alpha-D-mannose[Golgi] + KLMA 40599 M8 GNG G1[Golgi] -> 2 GDP[Golgi] + KLMA 40599 M8 GNG G2[Golgi]  (Golgi)

9050. KLMA 40599 M8 GLNG Golgi N linked glycosylation III sec MPoLII complex
   15.6 GDP-alpha-D-mannose[Golgi] + KLMA 40599 M8 GNG G2[Golgi] -> 15.6 GDP[Golgi] + KLMA 40599 M8 GNG G3[Golgi]  (Golgi)

9051. KLMA 40599 M8 GLNG Golgi N linked glycosylation II sec Mnn1p Mnn2p Mnn5p complex
   2 GDP-alpha-D-mannose[Golgi] + KLMA 40599 M8 GNG G3[Golgi] -> 2 GDP[Golgi] + KLMA 40599 M8 GNG G4[Golgi]  (Golgi)

9052. KLMA_40599_M8_GNG_G4 Mature
   KLMA 40599 M8 GNG G4[Golgi] -> KLMA 40599 M8 GNG G4 mature[Golgi]  (Golgi)

9053. KLMA_40601_ERAD2B
   KLMA_40601_misf -> KLMA_40601_misf_G1  (endoplasmic reticulum)

9054. KLMA_40601_ER no real function3
   KLMA_40601_misf_G1 -> KLMA_40601_misf_G2  (endoplasmic reticulum)

9055. KLMA_40601_ER no real function4
   KLMA_40601_misf_G2 -> KLMA_40601_misf_G3  (endoplasmic reticulum)

9056. KLMA 40601 GPImisfoldII
   KLMA_40601_misf_G3 -> KLMA_40601_misf_G4  (endoplasmic reticulum)

9057. KLMA_40601_Survaliancecplx formation of misfoled protein_Yos9p_Hrd3p_Hrd1p_Usa1p_Der1p
   KLMA_40601_misf_G4 -> KLMA_40601_misf_G5  (endoplasmic reticulum)

9058. KLMA 40601 ERAD sec Dsk2p Rad23p Uba1p complex
   KLMA 40601 misf G6 -> KLMA 40601 misfolding  (cytoplasm)

9059. KLMA_40601_degradation_misfolding_c
   KLMA 40601 misfolding -> KLMA 40601 subunit  (cytoplasm)

9060. r_KLMA_40601_subunit_degradation
   808 ATP + 808 H2O + KLMA 40601 subunit -> 808 H+ + 808 ADP + 808 phosphate + 17 L-glycine + 61 L-serine + 65 L-glutamate + 25 L-glutamine + 41 L-aspartate + 30 L-alanine + 36 L-asparagine + 22 L-arginine + 24 L-threonine + 8 L-cysteine + 6 L-tryptophan + 14 L-methionine + 77 L-leucine + 30 L-valine + 39 L-isoleucine + 45 L-lysine + 29 L-proline + 13 L-histidine + 22 L-phenylalanine + 19 L-tyrosine  (cytoplasm)

9061. KLMA_40601_cycle_accumulation
   KLMA_40601_misf -> KLMA_40601_misf2  (endoplasmic reticulum)

9062. KLMA_40601 Mature
   KLMA_40601[Golgi] -> KLMA 40601 mature[Golgi]  (Golgi)

9063. KLMA_40601_mature_GLER3_final demand
   KLMA_40601_mature -> KLMA_40601_folding  (endoplasmic reticulum)

9064. KLMA_40604_ERAD2B
   KLMA_40604_misf -> KLMA_40604_misf_G1  (endoplasmic reticulum)

9065. KLMA_40604_ER no real function3
   KLMA_40604_misf_G1 -> KLMA_40604_misf_G2  (endoplasmic reticulum)

9066. KLMA_40604_ER no real function4
   KLMA_40604_misf_G2 -> KLMA_40604_misf_G3  (endoplasmic reticulum)

9067. KLMA 40604 GPImisfoldII
   KLMA_40604_misf_G3 -> KLMA_40604_misf_G4  (endoplasmic reticulum)

9068. KLMA_40604_Survaliancecplx formation of misfoled protein_Yos9p_Hrd3p_Hrd1p_Usa1p_Der1p
   KLMA_40604_misf_G4 -> KLMA_40604_misf_G5  (endoplasmic reticulum)

9069. KLMA 40604 ERAD sec Dsk2p Rad23p Uba1p complex
   KLMA 40604 misf G6 -> KLMA 40604 misfolding  (cytoplasm)

9070. KLMA_40604_degradation_misfolding_c
   KLMA 40604 misfolding -> KLMA 40604 subunit  (cytoplasm)

9071. r_KLMA_40604_subunit_degradation
   247 ATP + 247 H2O + KLMA 40604 subunit -> 247 H+ + 247 ADP + 247 phosphate + 9 L-glycine + 15 L-serine + 17 L-glutamate + 9 L-glutamine + 14 L-aspartate + 14 L-alanine + 13 L-asparagine + 18 L-arginine + 5 L-threonine + 2 L-cysteine + 2 L-tryptophan + 2 L-methionine + 15 L-leucine + 17 L-valine + 12 L-isoleucine + 9 L-lysine + 3 L-proline + L-histidine + 9 L-phenylalanine + 5 L-tyrosine  (cytoplasm)

9072. KLMA_40604_cycle_accumulation
   KLMA_40604_misf -> KLMA_40604_misf2  (endoplasmic reticulum)

9073. KLMA_40604 Mature
   KLMA_40604[Golgi] -> KLMA 40604 mature[Golgi]  (Golgi)

9074. KLMA 50145 M9 ERAD2B
   KLMA_50145_M9_misf -> KLMA_50145_M9_misf_G1  (endoplasmic reticulum)

9075. KLMA 50145 M9 GPImisfoldII
   KLMA_50145_M9_misf_G3 -> KLMA_50145_M9_misf_G4  (endoplasmic reticulum)

9076. KLMA 50145 M9 sec Cue1p Ubc6p Ubc7p Hrd1p Hrd3p Der1p complex
   KLMA_50145_M9_misf_G4 -> KLMA_50145_M9_misf_G5  (endoplasmic reticulum)

9077. KLMA 50145 M9 ERADM2 sec Cue1p Ubc6p Ubc7p Doa10p complex
   KLMA_50145_M9_misf_G4 -> KLMA_50145_M9_misf_G5  (endoplasmic reticulum)

9078. KLMA_50145_degradation_misfolding_c
   KLMA 50145 misfolding -> KLMA 50145 subunit  (cytoplasm)

9079. r_KLMA_50145_subunit_degradation
   258 ATP + 258 H2O + KLMA 50145 subunit -> 258 H+ + 258 ADP + 258 phosphate + 10 L-glycine + 10 L-serine + 11 L-glutamate + 11 L-glutamine + 7 L-aspartate + 19 L-alanine + 8 L-asparagine + 4 L-arginine + 14 L-threonine + 4 L-tryptophan + 5 L-methionine + 23 L-leucine + 16 L-valine + 10 L-isoleucine + 19 L-lysine + 14 L-proline + 2 L-histidine + 8 L-phenylalanine + 5 L-tyrosine  (cytoplasm)

9080. KLMA 50145 M9 cycle accumulation
   KLMA_50145_M9_misf -> KLMA_50145_M9_misf2  (endoplasmic reticulum)

9081. KLMA 50145 M8 GLNG Golgi N linked glycosylation I sec Och1p complex
   GDP-alpha-D-mannose[Golgi] + KLMA 50145 M8[Golgi] -> GDP[Golgi] + KLMA 50145 M8 GNG G1[Golgi]  (Golgi)

9082. KLMA 50145 M8 GLNG Golgi N linked glycosylation II sec MPOLI complex
   GDP-alpha-D-mannose[Golgi] + KLMA 50145 M8 GNG G1[Golgi] -> GDP[Golgi] + KLMA 50145 M8 GNG G2[Golgi]  (Golgi)

9083. KLMA 50145 M8 GLNG Golgi N linked glycosylation III sec MPoLII complex
   7.8 GDP-alpha-D-mannose[Golgi] + KLMA 50145 M8 GNG G2[Golgi] -> 7.8 GDP[Golgi] + KLMA 50145 M8 GNG G3[Golgi]  (Golgi)

9084. KLMA 50145 M8 GLNG Golgi N linked glycosylation II sec Mnn1p Mnn2p Mnn5p complex
   GDP-alpha-D-mannose[Golgi] + KLMA 50145 M8 GNG G3[Golgi] -> GDP[Golgi] + KLMA 50145 M8 GNG G4[Golgi]  (Golgi)

9085. KLMA_50145_M8_GNG_G4 Mature
   KLMA 50145 M8 GNG G4[Golgi] -> KLMA 50145 M8 GNG G4 mature[Golgi]  (Golgi)

9086. KLMA 50394 GPI G6 M9 ERAD2B
   KLMA_50394_GPI_G6_M9_misf -> KLMA_50394_GPI_G6_M9_misf_G1  (endoplasmic reticulum)

9087. KLMA_50394_GPI_G6_M9_Survaliancecplx formation of misfoled protein_Yos9p_Hrd3p_Hrd1p_Usa1p_Der1p
   KLMA_50394_GPI_G6_M9_misf_G4 -> KLMA_50394_GPI_G6_M9_misf_G5  (endoplasmic reticulum)

9088. KLMA_50394_degradation_misfolding_c
   KLMA 50394 misfolding -> KLMA 50394 subunit  (cytoplasm)

9089. r_KLMA_50394_subunit_degradation
   163 ATP + 163 H2O + KLMA 50394 subunit -> 163 H+ + 163 ADP + 163 phosphate + 8 L-glycine + 16 L-serine + 5 L-glutamate + 13 L-glutamine + 6 L-aspartate + 4 L-alanine + 5 L-asparagine + 6 L-arginine + 8 L-threonine + 2 L-tryptophan + 8 L-methionine + 13 L-leucine + 3 L-valine + 8 L-isoleucine + 9 L-lysine + L-proline + L-histidine + 8 L-phenylalanine + 3 L-tyrosine  (cytoplasm)

9090. KLMA 50394 GPI G6 M9 cycle accumulation
   KLMA_50394_GPI_G6_M9_misf -> KLMA_50394_GPI_G6_M9_misf2  (endoplasmic reticulum)

9091. KLMA 50394 GPI G6 M8 GLNG Golgi N linked glycosylation I sec Och1p complex
   GDP-alpha-D-mannose[Golgi] + KLMA 50394 GPI G6 M8[Golgi] -> GDP[Golgi] + KLMA 50394 GPI G6 M8 GNG G1[Golgi]  (Golgi)

9092. KLMA 50394 GPI G6 M8 GLNG Golgi N linked glycosylation II sec MPOLI complex
   GDP-alpha-D-mannose[Golgi] + KLMA 50394 GPI G6 M8 GNG G1[Golgi] -> GDP[Golgi] + KLMA 50394 GPI G6 M8 GNG G2[Golgi]  (Golgi)

9093. KLMA 50394 GPI G6 M8 GLNG Golgi N linked glycosylation III sec MPoLII complex
   7.8 GDP-alpha-D-mannose[Golgi] + KLMA 50394 GPI G6 M8 GNG G2[Golgi] -> 7.8 GDP[Golgi] + KLMA 50394 GPI G6 M8 GNG G3[Golgi]  (Golgi)

9094. KLMA 50394 GPI G6 M8 GLNG Golgi N linked glycosylation II sec Mnn1p Mnn2p Mnn5p complex
   GDP-alpha-D-mannose[Golgi] + KLMA 50394 GPI G6 M8 GNG G3[Golgi] -> GDP[Golgi] + KLMA 50394 GPI G6 M8 GNG G4[Golgi]  (Golgi)

9095. KLMA_50394_GPI_G6_M8_GNG_G4 Mature
   KLMA 50394 GPI G6 M8 GNG G4[Golgi] -> KLMA 50394 GPI G6 M8 GNG G4 mature[Golgi]  (Golgi)

9096. KLMA_50417_ERAD2B
   KLMA_50417_misf -> KLMA_50417_misf_G1  (endoplasmic reticulum)

9097. KLMA_50417_ER no real function3
   KLMA_50417_misf_G1 -> KLMA_50417_misf_G2  (endoplasmic reticulum)

9098. KLMA_50417_ER no real function4
   KLMA_50417_misf_G2 -> KLMA_50417_misf_G3  (endoplasmic reticulum)

9099. KLMA 50417 GPImisfoldII
   KLMA_50417_misf_G3 -> KLMA_50417_misf_G4  (endoplasmic reticulum)

9100. KLMA_50417_Survaliancecplx formation of misfoled protein_Yos9p_Hrd3p_Hrd1p_Usa1p_Der1p
   KLMA_50417_misf_G4 -> KLMA_50417_misf_G5  (endoplasmic reticulum)

9101. KLMA 50417 ERAD sec Dsk2p Rad23p Uba1p complex
   KLMA 50417 misf G6 -> KLMA 50417 misfolding  (cytoplasm)

9102. KLMA_50417_degradation_misfolding_c
   KLMA 50417 misfolding -> KLMA 50417 subunit  (cytoplasm)

9103. r_KLMA_50417_subunit_degradation
   245 ATP + 245 H2O + KLMA 50417 subunit -> 245 H+ + 245 ADP + 245 phosphate + 8 L-glycine + 12 L-serine + 12 L-glutamate + 7 L-glutamine + 12 L-aspartate + 13 L-alanine + 12 L-asparagine + 8 L-arginine + 15 L-threonine + 2 L-cysteine + 2 L-tryptophan + 9 L-methionine + 16 L-leucine + 10 L-valine + 15 L-isoleucine + 12 L-lysine + 4 L-proline + 3 L-histidine + 10 L-phenylalanine + 8 L-tyrosine  (cytoplasm)

9104. KLMA_50417_cycle_accumulation
   KLMA_50417_misf -> KLMA_50417_misf2  (endoplasmic reticulum)

9105. KLMA_50417 Mature
   KLMA_50417[Golgi] -> KLMA 50417 mature[Golgi]  (Golgi)

9106. KLMA_50462 folding into n
   KLMA 50462 peptide -> KLMA 50462 folding  (nucleus)

9107. KLMA_50462 Misfolding
   KLMA 50462 folding -> KLMA 50462 misfolding  (nucleus)

9108. KLMA_50462 Misfolding
   KLMA 50462 misfolding -> KLMA 50462 subunit  (nucleus)

9109. KLMA 50522 M9 ERAD2B
   KLMA_50522_M9_misf -> KLMA_50522_M9_misf_G1  (endoplasmic reticulum)

9110. KLMA 50522 M9 GPImisfoldII
   KLMA_50522_M9_misf_G3 -> KLMA_50522_M9_misf_G4  (endoplasmic reticulum)

9111. KLMA_50522_M9_Survaliancecplx formation of misfoled protein_Yos9p_Hrd3p_Hrd1p_Usa1p_Der1p
   KLMA_50522_M9_misf_G4 -> KLMA_50522_M9_misf_G5  (endoplasmic reticulum)

9112. KLMA_50522_degradation_misfolding_c
   KLMA 50522 misfolding -> KLMA 50522 subunit  (cytoplasm)

9113. r_KLMA_50522_subunit_degradation
   1170 ATP + 1170 H2O + KLMA 50522 subunit -> 1170 H+ + 1170 ADP + 1170 phosphate + 23 L-glycine + 89 L-serine + 68 L-glutamate + 48 L-glutamine + 56 L-aspartate + 30 L-alanine + 63 L-asparagine + 40 L-arginine + 54 L-threonine + 6 L-cysteine + 10 L-tryptophan + 23 L-methionine + 116 L-leucine + 47 L-valine + 58 L-isoleucine + 61 L-lysine + 28 L-proline + 10 L-histidine + 40 L-phenylalanine + 31 L-tyrosine  (cytoplasm)

9114. KLMA 50522 M9 cycle accumulation
   KLMA_50522_M9_misf -> KLMA_50522_M9_misf2  (endoplasmic reticulum)

9115. KLMA 50522 M8 GLNG Golgi N linked glycosylation I sec Och1p complex
   9 GDP-alpha-D-mannose[Golgi] + KLMA 50522 M8[Golgi] -> 9 GDP[Golgi] + KLMA 50522 M8 GNG G1[Golgi]  (Golgi)

9116. KLMA 50522 M8 GLNG Golgi N linked glycosylation II sec MPOLI complex
   9 GDP-alpha-D-mannose[Golgi] + KLMA 50522 M8 GNG G1[Golgi] -> 9 GDP[Golgi] + KLMA 50522 M8 GNG G2[Golgi]  (Golgi)

9117. KLMA 50522 M8 GLNG Golgi N linked glycosylation III sec MPoLII complex
   70.2 GDP-alpha-D-mannose[Golgi] + KLMA 50522 M8 GNG G2[Golgi] -> 70.2 GDP[Golgi] + KLMA 50522 M8 GNG G3[Golgi]  (Golgi)

9118. KLMA 50522 M8 GLNG Golgi N linked glycosylation II sec Mnn1p Mnn2p Mnn5p complex
   9 GDP-alpha-D-mannose[Golgi] + KLMA 50522 M8 GNG G3[Golgi] -> 9 GDP[Golgi] + KLMA 50522 M8 GNG G4[Golgi]  (Golgi)

9119. KLMA_50522_M8_GNG_G4 Mature
   KLMA 50522 M8 GNG G4[Golgi] -> KLMA 50522 M8 GNG G4 mature[Golgi]  (Golgi)

9120. KLMA 60108 M9 ERAD2B
   KLMA_60108_M9_misf -> KLMA_60108_M9_misf_G1  (endoplasmic reticulum)

9121. KLMA 60108 M9 GPImisfoldII
   KLMA_60108_M9_misf_G3 -> KLMA_60108_M9_misf_G4  (endoplasmic reticulum)

9122. KLMA 60108 M9 sec Cue1p Ubc6p Ubc7p Hrd1p Hrd3p Der1p complex
   KLMA_60108_M9_misf_G4 -> KLMA_60108_M9_misf_G5  (endoplasmic reticulum)

9123. KLMA 60108 M9 ERADM2 sec Cue1p Ubc6p Ubc7p Doa10p complex
   KLMA_60108_M9_misf_G4 -> KLMA_60108_M9_misf_G5  (endoplasmic reticulum)

9124. KLMA_60108_degradation_misfolding_c
   KLMA 60108 misfolding -> KLMA 60108 subunit  (cytoplasm)

9125. r_KLMA_60108_subunit_degradation
   442 ATP + 442 H2O + KLMA 60108 subunit -> 442 H+ + 442 ADP + 442 phosphate + 15 L-glycine + 27 L-serine + 26 L-glutamate + 10 L-glutamine + 25 L-aspartate + 22 L-alanine + 25 L-asparagine + 13 L-arginine + 17 L-threonine + 2 L-cysteine + L-tryptophan + 8 L-methionine + 38 L-leucine + 26 L-valine + 15 L-isoleucine + 19 L-lysine + 7 L-proline + 10 L-histidine + 18 L-phenylalanine + 17 L-tyrosine  (cytoplasm)

9126. KLMA 60108 M9 cycle accumulation
   KLMA_60108_M9_misf -> KLMA_60108_M9_misf2  (endoplasmic reticulum)

9127. KLMA 60108 M8 GLNG Golgi N linked glycosylation I sec Och1p complex
   GDP-alpha-D-mannose[Golgi] + KLMA 60108 M8[Golgi] -> GDP[Golgi] + KLMA 60108 M8 GNG G1[Golgi]  (Golgi)

9128. KLMA 60108 M8 GLNG Golgi N linked glycosylation II sec MPOLI complex
   GDP-alpha-D-mannose[Golgi] + KLMA 60108 M8 GNG G1[Golgi] -> GDP[Golgi] + KLMA 60108 M8 GNG G2[Golgi]  (Golgi)

9129. KLMA 60108 M8 GLNG Golgi N linked glycosylation III sec MPoLII complex
   7.8 GDP-alpha-D-mannose[Golgi] + KLMA 60108 M8 GNG G2[Golgi] -> 7.8 GDP[Golgi] + KLMA 60108 M8 GNG G3[Golgi]  (Golgi)

9130. KLMA 60108 M8 GLNG Golgi N linked glycosylation II sec Mnn1p Mnn2p Mnn5p complex
   GDP-alpha-D-mannose[Golgi] + KLMA 60108 M8 GNG G3[Golgi] -> GDP[Golgi] + KLMA 60108 M8 GNG G4[Golgi]  (Golgi)

9131. KLMA_60108_M8_GNG_G4 Mature
   KLMA 60108 M8 GNG G4[Golgi] -> KLMA 60108 M8 GNG G4 mature[Golgi]  (Golgi)

9132. KLMA_60108_M8_GNG_G4_mature_GLER3_final demand
   KLMA_60108_mature -> KLMA_60108_folding  (endoplasmic reticulum)

9133. KLMA_60158_ERAD2B
   KLMA_60158_misf -> KLMA_60158_misf_G1  (endoplasmic reticulum)

9134. KLMA_60158_ER no real function3
   KLMA_60158_misf_G1 -> KLMA_60158_misf_G2  (endoplasmic reticulum)

9135. KLMA_60158_ER no real function4
   KLMA_60158_misf_G2 -> KLMA_60158_misf_G3  (endoplasmic reticulum)

9136. KLMA 60158 GPImisfoldII
   KLMA_60158_misf_G3 -> KLMA_60158_misf_G4  (endoplasmic reticulum)

9137. KLMA 60158 sec Cue1p Ubc6p Ubc7p Hrd1p Hrd3p Der1p complex
   KLMA_60158_misf_G4 -> KLMA_60158_misf_G5  (endoplasmic reticulum)

9138. KLMA_60158_ERADM2_sec_Cue1p_Ubc6p_Ubc7p_Doa10p_complex
   KLMA_60158_misf_G4 -> KLMA_60158_misf_G5  (endoplasmic reticulum)

9139. KLMA 60158 ERAD sec Dsk2p Rad23p Uba1p complex
   KLMA 60158 misf G6 -> KLMA 60158 misfolding  (cytoplasm)

9140. KLMA_60158_degradation_misfolding_c
   KLMA 60158 misfolding -> KLMA 60158 subunit  (cytoplasm)

9141. r_KLMA_60158_subunit_degradation
   192 ATP + 192 H2O + KLMA 60158 subunit -> 192 H+ + 192 ADP + 192 phosphate + 13 L-glycine + 13 L-serine + 6 L-glutamate + 5 L-glutamine + 8 L-aspartate + 3 L-alanine + 9 L-asparagine + 3 L-arginine + 5 L-threonine + L-cysteine + 3 L-tryptophan + 5 L-methionine + 17 L-leucine + 17 L-valine + 9 L-isoleucine + 12 L-lysine + 5 L-proline + 4 L-histidine + 5 L-phenylalanine + 6 L-tyrosine  (cytoplasm)

9142. KLMA_60158_cycle_accumulation
   KLMA_60158_misf -> KLMA_60158_misf2  (endoplasmic reticulum)

9143. KLMA_60158 Mature
   KLMA_60158[Golgi] -> KLMA 60158 mature[Golgi]  (Golgi)

9144. KLMA 60191 M9 ERAD2B
   KLMA_60191_M9_misf -> KLMA_60191_M9_misf_G1  (endoplasmic reticulum)

9145. KLMA 60191 M9 GPImisfoldII
   KLMA_60191_M9_misf_G3 -> KLMA_60191_M9_misf_G4  (endoplasmic reticulum)

9146. KLMA_60191_M9_Survaliancecplx formation of misfoled protein_Yos9p_Hrd3p_Hrd1p_Usa1p_Der1p
   KLMA_60191_M9_misf_G4 -> KLMA_60191_M9_misf_G5  (endoplasmic reticulum)

9147. KLMA_60191_degradation_misfolding_c
   KLMA 60191 misfolding -> KLMA 60191 subunit  (cytoplasm)

9148. r_KLMA_60191_subunit_degradation
   1121 ATP + 1121 H2O + KLMA 60191 subunit -> 1121 H+ + 1121 ADP + 1121 phosphate + 30 L-glycine + 75 L-serine + 88 L-glutamate + 37 L-glutamine + 55 L-aspartate + 61 L-alanine + 43 L-asparagine + 32 L-arginine + 49 L-threonine + 2 L-cysteine + 3 L-tryptophan + 10 L-methionine + 97 L-leucine + 59 L-valine + 40 L-isoleucine + 70 L-lysine + 31 L-proline + 24 L-histidine + 30 L-phenylalanine + 28 L-tyrosine  (cytoplasm)

9149. KLMA 60191 M9 cycle accumulation
   KLMA_60191_M9_misf -> KLMA_60191_M9_misf2  (endoplasmic reticulum)

9150. KLMA 60191 M8 GLNG Golgi N linked glycosylation I sec Och1p complex
   6 GDP-alpha-D-mannose[Golgi] + KLMA 60191 M8[Golgi] -> 6 GDP[Golgi] + KLMA 60191 M8 GNG G1[Golgi]  (Golgi)

9151. KLMA 60191 M8 GLNG Golgi N linked glycosylation II sec MPOLI complex
   6 GDP-alpha-D-mannose[Golgi] + KLMA 60191 M8 GNG G1[Golgi] -> 6 GDP[Golgi] + KLMA 60191 M8 GNG G2[Golgi]  (Golgi)

9152. KLMA 60191 M8 GLNG Golgi N linked glycosylation III sec MPoLII complex
   46.8 GDP-alpha-D-mannose[Golgi] + KLMA 60191 M8 GNG G2[Golgi] -> 46.8 GDP[Golgi] + KLMA 60191 M8 GNG G3[Golgi]  (Golgi)

9153. KLMA 60191 M8 GLNG Golgi N linked glycosylation II sec Mnn1p Mnn2p Mnn5p complex
   6 GDP-alpha-D-mannose[Golgi] + KLMA 60191 M8 GNG G3[Golgi] -> 6 GDP[Golgi] + KLMA 60191 M8 GNG G4[Golgi]  (Golgi)

9154. KLMA_60191_M8_GNG_G4 Mature
   KLMA 60191 M8 GNG G4[Golgi] -> KLMA 60191 M8 GNG G4 mature[Golgi]  (Golgi)

9155. KLMA_60191_M8_GNG_G4_mature_GLER3_final demand
   KLMA_60191_mature -> KLMA_60191_folding  (endoplasmic reticulum)

9156. KLMA 60272 OG M1 M9 ERAD2B
   KLMA_60272_OG_M1_M9_misf -> KLMA_60272_OG_M1_M9_misf_G1  (endoplasmic reticulum)

9157. KLMA 60272 OG M1 M9 GPImisfoldII
   KLMA_60272_OG_M1_M9_misf_G3 -> KLMA_60272_OG_M1_M9_misf_G4  (endoplasmic reticulum)

9158. KLMA_60272_OG_M1_M9_Survaliancecplx formation of misfoled protein_Yos9p_Hrd3p_Hrd1p_Usa1p_Der1p
   KLMA_60272_OG_M1_M9_misf_G4 -> KLMA_60272_OG_M1_M9_misf_G5  (endoplasmic reticulum)

9159. KLMA_60272_degradation_misfolding_c
   KLMA 60272 misfolding -> KLMA 60272 subunit  (cytoplasm)

9160. r_KLMA_60272_subunit_degradation
   884 ATP + 884 H2O + KLMA 60272 subunit -> 884 H+ + 884 ADP + 884 phosphate + 39 L-glycine + 60 L-serine + 44 L-glutamate + 13 L-glutamine + 63 L-aspartate + 25 L-alanine + 25 L-asparagine + 26 L-arginine + 40 L-threonine + 7 L-cysteine + 9 L-tryptophan + 14 L-methionine + 63 L-leucine + 37 L-valine + 46 L-isoleucine + 64 L-lysine + 27 L-proline + 18 L-histidine + 28 L-phenylalanine + 33 L-tyrosine  (cytoplasm)

9161. KLMA 60272 OG M1 M9 cycle accumulation
   KLMA_60272_OG_M1_M9_misf -> KLMA_60272_OG_M1_M9_misf2  (endoplasmic reticulum)

9162. KLMA 60272 OG M1 M8 GLNG Golgi N linked glycosylation I sec Och1p complex
   2 GDP-alpha-D-mannose[Golgi] + KLMA 60272 OG M1 M8[Golgi] -> 2 GDP[Golgi] + KLMA 60272 OG M1 M8 GNG G1[Golgi]  (Golgi)

9163. KLMA 60272 OG M1 M8 GLNG Golgi N linked glycosylation II sec MPOLI complex
   2 GDP-alpha-D-mannose[Golgi] + KLMA 60272 OG M1 M8 GNG G1[Golgi] -> 2 GDP[Golgi] + KLMA 60272 OG M1 M8 GNG G2[Golgi]  (Golgi)

9164. KLMA 60272 OG M1 M8 GLNG Golgi N linked glycosylation III sec MPoLII complex
   15.6 GDP-alpha-D-mannose[Golgi] + KLMA 60272 OG M1 M8 GNG G2[Golgi] -> 15.6 GDP[Golgi] + KLMA 60272 OG M1 M8 GNG G3[Golgi]  (Golgi)

9165. KLMA 60272 OG M1 M8 GLNG Golgi N linked glycosylation II sec Mnn1p Mnn2p Mnn5p complex
   2 GDP-alpha-D-mannose[Golgi] + KLMA 60272 OG M1 M8 GNG G3[Golgi] -> 2 GDP[Golgi] + KLMA 60272 OG M1 M8 GNG G4[Golgi]  (Golgi)

9166. KLMA 60272 OG M1 M8 GNG G4 GLOG Golgi O linked manosylation I sec Kre2p ktr1p ktr3p complex
   3 GDP-alpha-D-mannose[Golgi] + KLMA 60272 OG M1 M8 GNG G4[Golgi] -> 3 GDP[Golgi] + KLMA 60272 OG M1 M8 GNG G4 GOG G1[Golgi]  (Golgi)

9167. KLMA 60272 OG M1 M8 GNG G4 GLOG Golgi O linked manosylation II sec Mnn1p complex
   2 GDP-alpha-D-mannose[Golgi] + KLMA 60272 OG M1 M8 GNG G4 GOG G1[Golgi] -> 2 GDP[Golgi] + KLMA 60272 OG M1 M8 GNG G4 GOG G2[Golgi]  (Golgi)

9168. KLMA_60272_OG_M1_M8_GNG_G4_GOG_G2 Mature
   KLMA 60272 OG M1 M8 GNG G4 GOG G2[Golgi] -> KLMA 60272 OG M1 M8 GNG G4 GOG G2 mature[Golgi]  (Golgi)

9169. KLMA 60272 OG M1 M8 GNG G4 GOG G2 mature transportFromGolgiToOthercompartment
   KLMA 60272 OG M1 M8 GNG G4 GOG G2 mature[Golgi] -> KLMA 60272 folding[Golgi]  (Golgi)

9170. KLMA 60296 M9 ERAD2B
   KLMA_60296_M9_misf -> KLMA_60296_M9_misf_G1  (endoplasmic reticulum)

9171. KLMA 60296 M9 GPImisfoldII
   KLMA_60296_M9_misf_G3 -> KLMA_60296_M9_misf_G4  (endoplasmic reticulum)

9172. KLMA 60296 M9 sec Cue1p Ubc6p Ubc7p Hrd1p Hrd3p Der1p complex
   KLMA_60296_M9_misf_G4 -> KLMA_60296_M9_misf_G5  (endoplasmic reticulum)

9173. KLMA 60296 M9 ERADM2 sec Cue1p Ubc6p Ubc7p Doa10p complex
   KLMA_60296_M9_misf_G4 -> KLMA_60296_M9_misf_G5  (endoplasmic reticulum)

9174. KLMA_60296_degradation_misfolding_c
   KLMA 60296 misfolding -> KLMA 60296 subunit  (cytoplasm)

9175. r_KLMA_60296_subunit_degradation
   1240 ATP + 1240 H2O + KLMA 60296 subunit -> 1240 H+ + 1240 ADP + 1240 phosphate + 35 L-glycine + 98 L-serine + 26 L-glutamate + 22 L-glutamine + 51 L-aspartate + 45 L-alanine + 63 L-asparagine + 42 L-arginine + 63 L-threonine + 10 L-cysteine + 15 L-tryptophan + 19 L-methionine + 116 L-leucine + 44 L-valine + 91 L-isoleucine + 40 L-lysine + 42 L-proline + 21 L-histidine + 72 L-phenylalanine + 40 L-tyrosine  (cytoplasm)

9176. KLMA 60296 M9 cycle accumulation
   KLMA_60296_M9_misf -> KLMA_60296_M9_misf2  (endoplasmic reticulum)

9177. KLMA 60296 M8 GLNG Golgi N linked glycosylation I sec Och1p complex
   4 GDP-alpha-D-mannose[Golgi] + KLMA 60296 M8[Golgi] -> 4 GDP[Golgi] + KLMA 60296 M8 GNG G1[Golgi]  (Golgi)

9178. KLMA 60296 M8 GLNG Golgi N linked glycosylation II sec MPOLI complex
   4 GDP-alpha-D-mannose[Golgi] + KLMA 60296 M8 GNG G1[Golgi] -> 4 GDP[Golgi] + KLMA 60296 M8 GNG G2[Golgi]  (Golgi)

9179. KLMA 60296 M8 GLNG Golgi N linked glycosylation III sec MPoLII complex
   31.2 GDP-alpha-D-mannose[Golgi] + KLMA 60296 M8 GNG G2[Golgi] -> 31.2 GDP[Golgi] + KLMA 60296 M8 GNG G3[Golgi]  (Golgi)

9180. KLMA 60296 M8 GLNG Golgi N linked glycosylation II sec Mnn1p Mnn2p Mnn5p complex
   4 GDP-alpha-D-mannose[Golgi] + KLMA 60296 M8 GNG G3[Golgi] -> 4 GDP[Golgi] + KLMA 60296 M8 GNG G4[Golgi]  (Golgi)

9181. KLMA_60296_M8_GNG_G4 Mature
   KLMA 60296 M8 GNG G4[Golgi] -> KLMA 60296 M8 GNG G4 mature[Golgi]  (Golgi)

9182. KLMA_60372_ERAD2B
   KLMA_60372_misf -> KLMA_60372_misf_G1  (endoplasmic reticulum)

9183. KLMA_60372_ER no real function3
   KLMA_60372_misf_G1 -> KLMA_60372_misf_G2  (endoplasmic reticulum)

9184. KLMA_60372_ER no real function4
   KLMA_60372_misf_G2 -> KLMA_60372_misf_G3  (endoplasmic reticulum)

9185. KLMA 60372 GPImisfoldII
   KLMA_60372_misf_G3 -> KLMA_60372_misf_G4  (endoplasmic reticulum)

9186. KLMA_60372_Survaliancecplx formation of misfoled protein_Yos9p_Hrd3p_Hrd1p_Usa1p_Der1p
   KLMA_60372_misf_G4 -> KLMA_60372_misf_G5  (endoplasmic reticulum)

9187. KLMA 60372 ERAD sec Dsk2p Rad23p Uba1p complex
   KLMA 60372 misf G6 -> KLMA 60372 misfolding  (cytoplasm)

9188. KLMA_60372_degradation_misfolding_c
   KLMA 60372 misfolding -> KLMA 60372 subunit  (cytoplasm)

9189. r_KLMA_60372_subunit_degradation
   1172 ATP + 1172 H2O + KLMA 60372 subunit -> 1172 H+ + 1172 ADP + 1172 phosphate + 18 L-glycine + 73 L-serine + 78 L-glutamate + 31 L-glutamine + 74 L-aspartate + 34 L-alanine + 57 L-asparagine + 23 L-arginine + 44 L-threonine + 14 L-cysteine + 4 L-tryptophan + 17 L-methionine + 112 L-leucine + 48 L-valine + 74 L-isoleucine + 90 L-lysine + 33 L-proline + 14 L-histidine + 36 L-phenylalanine + 29 L-tyrosine  (cytoplasm)

9190. KLMA_60372_cycle_accumulation
   KLMA_60372_misf -> KLMA_60372_misf2  (endoplasmic reticulum)

9191. KLMA_60372 Mature
   KLMA_60372[Golgi] -> KLMA 60372 mature[Golgi]  (Golgi)

9192. KLMA 60372 mature transportFromGolgiToOthercompartment
   KLMA 60372 mature[Golgi] -> KLMA 60372 folding[Golgi]  (Golgi)

9193. sec_Apl6p_Aps3p_Apm3p_Apl5p_Vam3p_Clc1p_Chc1p_Arf1p_Swa2p_Vps1p_complex_formation
   KLMA 30071 folding [cytoplasm] + KLMA_80235_folding [cell envelope] + KLMA 60505 folding[Golgi] [Golgi] + KLMA 30340 folding [cytoplasm] + KLMA 20264 folding [cytoplasm] + KLMA 30180 folding [cytoplasm] + KLMA 10480 folding [cytoplasm] + KLMA 30206 folding [cytoplasm] + KLMA 60342 folding [cytoplasm] + KLMA 60372 folding[Golgi] [Golgi] -> sec Apl6p Aps3p Apm3p Apl5p Vam3p Clc1p Chc1p Arf1p Swa2p Vps1p complex [cytoplasm]

9194. KLMA_60380_ERAD2B
   KLMA_60380_misf -> KLMA_60380_misf_G1  (endoplasmic reticulum)

9195. KLMA_60380_ER no real function3
   KLMA_60380_misf_G1 -> KLMA_60380_misf_G2  (endoplasmic reticulum)

9196. KLMA_60380_ER no real function4
   KLMA_60380_misf_G2 -> KLMA_60380_misf_G3  (endoplasmic reticulum)

9197. KLMA 60380 GPImisfoldII
   KLMA_60380_misf_G3 -> KLMA_60380_misf_G4  (endoplasmic reticulum)

9198. KLMA_60380_Survaliancecplx formation of misfoled protein_Yos9p_Hrd3p_Hrd1p_Usa1p_Der1p
   KLMA_60380_misf_G4 -> KLMA_60380_misf_G5  (endoplasmic reticulum)

9199. KLMA 60380 ERAD sec Dsk2p Rad23p Uba1p complex
   KLMA 60380 misf G6 -> KLMA 60380 misfolding  (cytoplasm)

9200. KLMA_60380_degradation_misfolding_c
   KLMA 60380 misfolding -> KLMA 60380 subunit  (cytoplasm)

9201. r_KLMA_60380_subunit_degradation
   247 ATP + 247 H2O + KLMA 60380 subunit -> 247 H+ + 247 ADP + 247 phosphate + 12 L-glycine + 19 L-serine + 9 L-glutamate + 7 L-glutamine + 9 L-aspartate + 10 L-alanine + 16 L-asparagine + 6 L-arginine + 9 L-threonine + L-cysteine + L-tryptophan + 9 L-methionine + 16 L-leucine + 13 L-valine + 15 L-isoleucine + 9 L-lysine + 7 L-proline + 3 L-histidine + 12 L-phenylalanine + 8 L-tyrosine  (cytoplasm)

9202. KLMA_60380_cycle_accumulation
   KLMA_60380_misf -> KLMA_60380_misf2  (endoplasmic reticulum)

9203. KLMA_60380 Mature
   KLMA_60380[Golgi] -> KLMA 60380 mature[Golgi]  (Golgi)

9204. KLMA_60380_mature_GLER3_final demand
   KLMA_60380_mature -> KLMA_60380_folding  (endoplasmic reticulum)

9205. KLMA_60505_ERAD2B
   KLMA_60505_misf -> KLMA_60505_misf_G1  (endoplasmic reticulum)

9206. KLMA_60505_ER no real function3
   KLMA_60505_misf_G1 -> KLMA_60505_misf_G2  (endoplasmic reticulum)

9207. KLMA_60505_ER no real function4
   KLMA_60505_misf_G2 -> KLMA_60505_misf_G3  (endoplasmic reticulum)

9208. KLMA 60505 GPImisfoldII
   KLMA_60505_misf_G3 -> KLMA_60505_misf_G4  (endoplasmic reticulum)

9209. KLMA_60505_Survaliancecplx formation of misfoled protein_Yos9p_Hrd3p_Hrd1p_Usa1p_Der1p
   KLMA_60505_misf_G4 -> KLMA_60505_misf_G5  (endoplasmic reticulum)

9210. KLMA 60505 ERAD sec Dsk2p Rad23p Uba1p complex
   KLMA 60505 misf G6 -> KLMA 60505 misfolding  (cytoplasm)

9211. KLMA_60505_degradation_misfolding_c
   KLMA 60505 misfolding -> KLMA 60505 subunit  (cytoplasm)

9212. r_KLMA_60505_subunit_degradation
   235 ATP + 235 H2O + KLMA 60505 subunit -> 235 H+ + 235 ADP + 235 phosphate + 14 L-glycine + 9 L-serine + 15 L-glutamate + 6 L-glutamine + 7 L-aspartate + 11 L-alanine + 9 L-asparagine + 11 L-arginine + 13 L-threonine + L-cysteine + 4 L-tryptophan + 6 L-methionine + 19 L-leucine + 14 L-valine + 12 L-isoleucine + 10 L-lysine + 5 L-proline + 3 L-histidine + 8 L-phenylalanine + 5 L-tyrosine  (cytoplasm)

9213. KLMA_60505_cycle_accumulation
   KLMA_60505_misf -> KLMA_60505_misf2  (endoplasmic reticulum)

9214. KLMA_60505 Mature
   KLMA_60505[Golgi] -> KLMA 60505 mature[Golgi]  (Golgi)

9215. KLMA 60505 mature transportFromGolgiToOthercompartment
   KLMA 60505 mature[Golgi] -> KLMA 60505 folding[Golgi]  (Golgi)

9216. sec_Arf1p_Gea1p_Gea2p_Rer1p_Erd2p_Cop1p_Sec26p_Sec27p_Sec21p_Ret2p_Sec28p_Ret3p_complex_formation
   KLMA 60505 folding[Golgi] [Golgi] + KLMA 10729 folding [cytoplasm] + KLMA_10441_folding [cell envelope] + KLMA_70091_folding [endoplasmic reticulum membrane] + KLMA 60523 folding [cytoplasm] + 2 KLMA 30484 folding [cytoplasm] + KLMA 30519 folding [cytoplasm] + KLMA 40560 folding [cytoplasm] + KLMA 70400 folding [cytoplasm] + KLMA 60410 folding [cytoplasm] + KLMA 40330 folding [cytoplasm] -> sec_Arf1p_Gea1p_Gea2p_Rer1p_Erd2p_Cop1p_Sec26p_Sec27p_Sec21p_Ret2p_Sec28p_Ret3p_complex[Golgi membrane] [Golgi membrane]

9217. KLMA_70031_ERAD2B
   KLMA_70031_misf -> KLMA_70031_misf_G1  (endoplasmic reticulum)

9218. KLMA_70031_ER no real function3
   KLMA_70031_misf_G1 -> KLMA_70031_misf_G2  (endoplasmic reticulum)

9219. KLMA_70031_ER no real function4
   KLMA_70031_misf_G2 -> KLMA_70031_misf_G3  (endoplasmic reticulum)

9220. KLMA 70031 GPImisfoldII
   KLMA_70031_misf_G3 -> KLMA_70031_misf_G4  (endoplasmic reticulum)

9221. KLMA_70031_Survaliancecplx formation of misfoled protein_Yos9p_Hrd3p_Hrd1p_Usa1p_Der1p
   KLMA_70031_misf_G4 -> KLMA_70031_misf_G5  (endoplasmic reticulum)

9222. KLMA 70031 ERAD sec Dsk2p Rad23p Uba1p complex
   KLMA 70031 misf G6 -> KLMA 70031 misfolding  (cytoplasm)

9223. KLMA_70031_degradation_misfolding_c
   KLMA 70031 misfolding -> KLMA 70031 subunit  (cytoplasm)

9224. r_KLMA_70031_subunit_degradation
   299 ATP + 299 H2O + KLMA 70031 subunit -> 299 H+ + 299 ADP + 299 phosphate + 10 L-glycine + 18 L-serine + 18 L-glutamate + 18 L-glutamine + 15 L-aspartate + 11 L-alanine + 11 L-asparagine + 11 L-arginine + 17 L-threonine + L-tryptophan + 7 L-methionine + 28 L-leucine + 7 L-valine + 20 L-isoleucine + 20 L-lysine + 2 L-proline + 3 L-histidine + 7 L-phenylalanine + 7 L-tyrosine  (cytoplasm)

9225. KLMA_70031_cycle_accumulation
   KLMA_70031_misf -> KLMA_70031_misf2  (endoplasmic reticulum)

9226. KLMA_70031 Mature
   KLMA_70031[Golgi] -> KLMA 70031 mature[Golgi]  (Golgi)

9227. KLMA 70049 M9 ERAD2B
   KLMA_70049_M9_misf -> KLMA_70049_M9_misf_G1  (endoplasmic reticulum)

9228. KLMA 70049 M9 GPImisfoldII
   KLMA_70049_M9_misf_G3 -> KLMA_70049_M9_misf_G4  (endoplasmic reticulum)

9229. KLMA 70049 M9 sec Cue1p Ubc6p Ubc7p Hrd1p Hrd3p Der1p complex
   KLMA_70049_M9_misf_G4 -> KLMA_70049_M9_misf_G5  (endoplasmic reticulum)

9230. KLMA 70049 M9 ERADM2 sec Cue1p Ubc6p Ubc7p Doa10p complex
   KLMA_70049_M9_misf_G4 -> KLMA_70049_M9_misf_G5  (endoplasmic reticulum)

9231. KLMA_70049_degradation_misfolding_c
   KLMA 70049 misfolding -> KLMA 70049 subunit  (cytoplasm)